B_longum_NCC2705 (cumbof/muODE): dimethyl sulfide biosynthesis from methionine
Organism: an organism or community that the file does not name
4 reactions and 4 genes.

1. L-methionine methanethiol-lyase (deaminating;2-oxobutanoate-forming) (rxn00456_c0), EC 4.4.1.11
   H2O + L-Methionine -> NH3 + MTTL + 2-Oxobutyrate  (cytosol)
   Genes: NC_004307_2_1582 or NC_004307_2_625 or NC_004307_2_79 or NC_004307_2_851
   KEGG R00654; MetaNetX MNXR101474

2. Selenomethionine methanethiol-lyase (deaminating) (rxn03263_c0), EC 4.4.1.1
   H2O + Selenomethionine <-> NH3 + 2-Oxobutyrate + Methaneselenol  (cytosol)
   Genes: NC_004307_2_1582 or NC_004307_2_625 or NC_004307_2_79 or NC_004307_2_851
   KEGG R04770; MetaNetX MNXR109104

3. L-methionine methanethiol-lyase (rxn14359_c0), EC 4.4.1.11
   L-Methionine <-> MTTL + 2-Aminobut-2-enoate  (cytosol)
   Genes: NC_004307_2_1582 or NC_004307_2_625 or NC_004307_2_79 or NC_004307_2_851
   KEGG R08635; MetaNetX MNXR112155

4. 2-Aminobut-2-enoate aminohydrolase (spontaneous) (rxn14167_c0), EC 4.4.1.1
   H2O + 2-Aminobut-2-enoate -> NH3 + 2-Oxobutyrate  (cytosol)
   Genes: NC_004307_2_1582 or NC_004307_2_625 or NC_004307_2_79 or NC_004307_2_851
   KEGG R08637; MetaNetX MNXR112157